SRR9206390.asm1 (Gibbons-Lab/2021_microbiome_course_data): Threonine and Lysine Metabolism
Organism: an organism or community that the file does not name
17 reactions and 22 genes.
The model file names no subsystems; reactions are grouped by the subsystem or pathway that their identifiers have in BiGG, VMH, KEGG or MetaCyc, so a group may be only a fragment of its pathway.

reaction | equation | compartment | EC | gene rule | PMID
APPLDHr: Aminopropanol dehydrogenase reversible | Aminoacetone + H+ + NADH <-> 1-Aminopropan-2-ol + NAD+ | cytosol | 1.1.1.75, 2.3.1.37 | - | -
ASPK: Aspartate kinase | L-Aspartate + ATP <-> 4-Phospho-L-aspartate + ADP | cytosol | 2.7.2.4 | k141_36_204 or k141_36_236 or k141_64_108 | -
ASAD: Aspartate-semialdehyde dehydrogenase | L-Aspartate 4-semialdehyde + NADP+ + Phosphate <-> 4-Phospho-L-aspartate + H+ + NADPH | cytosol | 1.2.1.11 | k141_36_351 | -
ATHRDHr: L-allo-threonine dehydrogenase | L-Allo-threonine + NADP+ <-> L-2-Amino-3-oxobutanoate + H+ + NADPH | cytosol | 1.1.1.381 | k141_45_116 | -
HSDy: Homoserine dehydrogenase (NADPH) | L-Homoserine + NADP+ <-> L-Aspartate 4-semialdehyde + H+ + NADPH | cytosol | 1.1.1.3 | k141_36_204 | -
DHDPS: Dihydrodipicolinate synthase | L-Aspartate 4-semialdehyde + Pyruvate -> 2,3-Dihydrodipicolinate + 2 H2O + H+ | cytosol | - | k141_20_118 | -
DHDPRy: Dihydrodipicolinate reductase (NADPH) | 2,3-Dihydrodipicolinate + H+ + NADPH -> NADP+ + 2,3,4,5-Tetrahydrodipicolinate | cytosol | 1.3.1.26 | k141_40_53 | -
THDPS: Tetrahydrodipicolinate succinylase | H2O + Succinyl-CoA + 2,3,4,5-Tetrahydrodipicolinate -> CoA + N-Succinyl-2-L-amino-6-oxoheptanedioate | cytosol | 2.3.1.117 | k141_16_11 or k141_55_84 | -
SDPTA: Succinyldiaminopimelate transaminase | 2-Oxoglutarate + N-Succinyl-LL-2,6-diaminoheptanedioate <-> L-Glutamate + N-Succinyl-2-L-amino-6-oxoheptanedioate | cytosol | 2.6.1.17 | k141_22_51 or k141_36_217 or k141_36_278 or k141_44_26 or k141_64_233 | -
PTHRpp: Phospho-L-threonine phosphatase (periplasmic) | H2O + L-Threonine O-3-phosphate -> Phosphate + L-Threonine | periplasm | 3.1.3 | k141_22_259 | -
SDPDS: Succinyl-diaminopimelate desuccinylase | H2O + N-Succinyl-LL-2,6-diaminoheptanedioate -> LL-2,6-Diaminoheptanedioate + Succinate | cytosol | 3.5.1.18 | k141_23_92 | -
DAPE: Diaminopimelate epimerase | LL-2,6-Diaminoheptanedioate <-> Meso-2,6-Diaminoheptanedioate | cytosol | 5.1.1.7 | k141_50_86 | -
DAPDC: Diaminopimelate decarboxylase | Meso-2,6-Diaminoheptanedioate + H+ -> CO2 + L-Lysine | cytosol | 4.1.1.20 | k141_64_107 | -
LYSDC: Lysine decarboxylase | H+ + L-Lysine -> 1,5-Diaminopentane + CO2 | cytosol | 4.1.1.18 | k141_18_47 | -
THRA2: L-allo-Threonine Aldolase | L-Allo-threonine -> Acetaldehyde + Glycine | cytosol | - | k141_17_62 or k141_21_158 | -
THRS: Threonine synthase | H2O + O-Phospho-L-homoserine -> Phosphate + L-Threonine | cytosol | 4.2.3.1 | k141_36_202 | -
THRA: Threonine aldolase | L-Threonine -> Acetaldehyde + Glycine | cytosol | 4.1.2.48, 4.1.2.5 | k141_17_62 or k141_21_158 | -

Genes: k141_36_351, k141_36_204, k141_36_236, k141_64_108, k141_45_116, k141_64_107, k141_50_86, k141_40_53, k141_20_118, k141_18_47, k141_22_259, k141_23_92, k141_22_51, k141_36_217, k141_36_278, k141_44_26, k141_64_233, k141_16_11, k141_55_84, k141_17_62, k141_21_158, k141_36_202